Entner-Doudoroff pathway III (semi-phosphorylative) in Amedibacillus dolichus DSM 3991
Subsystem of Generated by homology with MetaCyc database (JunGeng/Microbiota-D3), a genome-scale metabolic model of Amedibacillus dolichus DSM 3991. It holds 4 reactions and 6 genes.

1. 2-dehydro-3-deoxy-D-gluconate-6-phosphate aldolase;2-keto-3-deoxygluconate 6-phosphate aldolase;2-dehydro-3-deoxy-phosphogluconate aldolase;2-dehydro-3-deoxy-D-gluconate-6-phosphate D-glyceraldehyde-3-phosphate-lyase (pyruvate-forming), EC 4.1.2.55, 4.1.2.14
   2-dehydro-3-deoxy-D-gluconate 6-phosphate => D-glyceraldehyde 3-phosphate + pyruvate  (system)
   Genes: EUBDOL_RS03590 or WP_106381507.1

2. 2,3-bisphosphoglycerate-independent phosphoglycerate mutase;2,3-bisphosphoglycerate-dependent phosphoglycerate mutase;cofactor-independent phosphoglycerate mutase, EC 5.4.2.12
   2-phospho-D-glycerate <=> 3-phospho-D-glycerate  (system)
   Genes: EUBDOL_RS02520 or gpmI

3. enolase;phosphoglycerate enolase;phosphopyruvate hydratase, EC 4.2.1.11
   2-phospho-D-glycerate <=> phosphoenolpyruvate + H2O  (system)
   Genes: eno

4. pyruvate kinase, EC 2.7.1.40
   ADP + phosphoenolpyruvate + H+ => ATP + pyruvate  (system)
   Genes: pyk